Cardiolipin Biosynthesis CL(22:6(4Z,7Z,10Z,13Z,16Z,19Z)/18:1(9Z)/18:4(6Z,9Z,12Z,15Z)/22:5(7Z,10Z,13Z,16Z,19Z)) (SMP0241691)

Organism: Homo sapiens
Category: Metabolite Pathway / Metabolic

Description
Cardiolipin (CL) is an important component of the inner mitochondrial membrane where it constitutes about 20% of the total lipid composition. It is essential for the optimal function of numerous enzymes that are involved in mitochondrial energy metabolism (Wikipedia). Cardiolipin biosynthesis occurs mainly in the mitochondria, but there also exists an alternative synthesis route for CDP-diacylglycerol that takes place in the endoplasmic reticulum. This second route may supplement this pathway. All membrane-localized enzymes are coloured dark green in the image. First, dihydroxyacetone phosphate (or glycerone phosphate) from glycolysis is used by the cytosolic enzyme glycerol-3-phosphate dehydrogenase [NAD(+)] to synthesize sn-glycerol 3-phosphate. Second, the mitochondrial outer membrane enzyme glycerol-3-phosphate acyltransferase esterifies an acyl-group to the sn-1 position of sn-glycerol 3-phosphate to form 1-acyl-sn-glycerol 3-phosphate (lysophosphatidic acid or LPA). Third, the enzyme 1-acyl-sn-glycerol-3-phosphate acyltransferase converts LPA into phosphatidic acid (PA or 1,2-diacyl-sn-glycerol 3-phosphate) by esterifying an acyl-group to the sn-2 position of the glycerol backbone. PA is then transferred to the inner mitochondrial membrane to continue cardiolipin synthesis. Fourth, magnesium-dependent phosphatidate cytidylyltransferase catalyzes the conversion of PA into CDP-diacylglycerol. Fifth, CDP-diacylglycerol--glycerol-3-phosphate 3-phosphatidyltransferase synthesizes phosphatidylglycerophosphate (PGP). Sixth, phosphatidylglycerophosphatase and protein-tyrosine phosphatase dephosphorylates PGP to form phosphatidylglycerol (PG). Last, cardiolipin synthase catalyzes the synthesis of cardiolipin by transferring a phosphatidyl group from a second CDP-diacylglycerol to PG. It requires a divalent metal cation cofactor.

Reactions among these elements
1. Dihydroxyacetone phosphate + NADH => Glycerol 3-phosphate + NAD; catalyst: Glycerol-3-phosphate dehydrogenase [NAD(+)], cytoplasmic (GPD1)
2. Docosahexaenoyl-CoA + Glycerol 3-phosphate => Coenzyme A + LysoPA(22:6(4Z,7Z,10Z,13Z,16Z,19Z)/0:0); catalyst: Glycerol-3-phosphate acyltransferase (GPAM)
3. LysoPA(22:6(4Z,7Z,10Z,13Z,16Z,19Z)/0:0) + Oleoyl-CoA => PA(22:6(4Z,7Z,10Z,13Z,16Z,19Z)/18:1(9Z)) + Coenzyme A; catalyst: 1-Acyl-sn-glycerol-3-phosphate acyltransferase epsilon (AGPAT5)
4. Cytidine triphosphate + PA(22:6(4Z,7Z,10Z,13Z,16Z,19Z)/18:1(9Z)) => Pyrophosphate + CDP-DG(22:6(4Z,7Z,10Z,13Z,16Z,19Z)/18:1(9Z)); catalyst: Phosphatidate cytidylyltransferase 2 (CDS2)
5. CDP-DG(22:6(4Z,7Z,10Z,13Z,16Z,19Z)/18:1(9Z)) + Glycerol 3-phosphate => PGP(22:6(4Z,7Z,10Z,13Z,16Z,19Z)/18:1(9Z)) + Cytidine monophosphate; catalyst: CDP-diacylglycerol--glycerol-3-phosphate 3-phosphatidyltransferase, mitochondrial (PGS1)

Proteins
Glycerol-3-phosphate dehydrogenase [NAD(+)], cytoplasmic (GPD1, P21695); 1-Acyl-sn-glycerol-3-phosphate acyltransferase epsilon (AGPAT5, Q9NUQ2); Phosphatidate cytidylyltransferase 2 (CDS2, O95674); CDP-diacylglycerol--glycerol-3-phosphate 3-phosphatidyltransferase, mitochondrial (PGS1, Q32NB8); Phosphatidylglycerophosphatase and protein-tyrosine phosphatase 1 (PTPMT1, Q8WUK0); Cardiolipin synthase (CRLS1, Q9UJA2); Glycerol-3-phosphate acyltransferase

Genes in the diagram
GPAM

Metabolites
CDP-DG(22:6(4Z,7Z,10Z,13Z,16Z,19Z)/18:1(9Z)); Coenzyme A; Cytidine monophosphate; Cytidine triphosphate; Dihydroxyacetone phosphate; Docosahexaenoyl-CoA; Glycerol 3-phosphate; Hydrogen Ion; LysoPA(22:6(4Z,7Z,10Z,13Z,16Z,19Z)/0:0); NAD; NADH; Oleoyl-CoA; PA(22:6(4Z,7Z,10Z,13Z,16Z,19Z)/18:1(9Z)); PG(16:0/16:0); PGP(22:6(4Z,7Z,10Z,13Z,16Z,19Z)/18:1(9Z)); Phosphate; Pyrophosphate; Water

References
PMID 16678169, PMID 21173190, PMID 22409430, PMID 16460752, PMID 24549054, PMID 7772607, PMID 14702039, PMID 17974005